blankName (saracardoso/Metabolic_Models): Lysine metabolism
Organism: Homo sapiens
37 reactions and 46 genes.

- 2-oxoadipate + CoA + NAD+ → CO2 + glutaryl-CoA + NADH in the mitochondria. MAR04239 (EC 1.2.4.2), encoded by DLD and OGDH and DLST. PMID 10676873. Rhea 30796, 30795; KEGG R01933; MetaNetX MNXR94818.
- FAD + glutaryl-CoA → FADH2 + Trans-Delta-2-Glutaryl Coenzyme A in the mitochondria. Acyl Coenzyme A Dehydrogenase for Glutaryl Coenzyme A, Forming Trans-Delta-2-Glutaryl Coenzyme A, no gene assigned. PMID 16573641, 18348873, 16111821.
- H2O + Trans-Delta-2-Glutaryl Coenzyme A → 3-Hydroxy-Glutaryl Coenzyme A in the mitochondria. Acyl Coenzyme A Dehydrogenase for Glutaryl Coenzyme A, Forming 3-Hydroxy-Glutaryl Coenzyme A, no gene assigned. PMID 16573641, 18348873, 16111821.
- H2O + 3-Hydroxy-Glutaryl Coenzyme A → CoA + H+ + 3-Hydroxy-Glutarate in the mitochondria. Formation of 3-Hydroxy-Glutarate, no gene assigned. PMID 16573641, 18348873, 16111821.
- FAD + glutaryl-CoA → FADH2 + Glutaconyl Coenzyme A in the mitochondria. Formation of Glutaconyl Coenzyme A, no gene assigned. PMID 16573641, 18348873, 16111821, 15922108. Closed in the default model.
- H2O + Glutaconyl Coenzyme A → CoA + H+ + Glutaconate in the mitochondria. Formation of Glutaconic Acid, no gene assigned. PMID 16573641, 18348873, 16111821, 15922108. Closed in the default model.
- 2-oxoadipate + glutamate ⇌ AKG + L-2-aminoadipate in the cytosol. MAR04596 (EC 2.6.1.39), encoded by AADAT. PMID 8087205. KEGG R01939; MetaNetX MNXR95160.
- AKG + N6,N6,N6-trimethyl-L-lysine + O2 → 3-hydroxy-N6,N6,N6-trimethyl-L-lysine + CO2 + succinate in the cytosol. MAR06979 (EC 1.14.11.8), encoded by TMLHE. KEGG R03451; MetaNetX MNXR108181.
- 3-hydroxy-N6,N6,N6-trimethyl-L-lysine + H+ → 4-trimethylammoniobutanal + glycine in the cytosol. MAR06980 (EC 2.1.2.1), encoded by SHMT2. MetaNetX MNXR100143.
- 4-trimethylammoniobutanal + H2O + NAD+ → gamma-butyrobetaine + 2 H+ + NADH in the cytosol. MAR06981 (EC 1.2.1.47), encoded by ALDH9A1. KEGG R03283; MetaNetX MNXR108074.
- AKG + gamma-butyrobetaine + O2 → CO2 + L-carnitine + succinate in the cytosol. MAR06982 (EC 1.4.11.1), encoded by BBOX1. KEGG R02397; MetaNetX MNXR96215. Closed in the default model.
- 2-oxoadipate + H+ + lipoamide → CO2 + S-glutaryldihydrolipoamide in the mitochondria. MAR04599 (EC 1.2.4.2), encoded by OGDH or DHTKD1 or OGDHL. PMID 10676873. KEGG R01940; MetaNetX MNXR102246, MNXR107241.
- CoA + S-glutaryldihydrolipoamide → dihydrolipoamide + glutaryl-CoA in the mitochondria. MAR06415 (EC 2.3.1.61), encoded by DLST. PMID 9620315. KEGG R02571; MetaNetX MNXR100213, MNXR107586.
- 1-piperideine-6-carboxylate + H+ + H2O → 2-aminoadipate 6-semialdehyde in the cytosol. MAR04740 (EC 1.14.17.1), no gene assigned. PMID 3443096, 3443096, 7759508, 7759508, 9763470, 3443096, 7759508, 3443096, 9763470, 7759508, 3443096, 9763470, 7759508, 9763470, 3443096, 9763470, 7759508, 3443096, 3443096, 9763470, 7759508, 9763470, 7759508, 3443096, 9763470, 7759508, 3443096, 9763470, 7759508, 9763470. KEGG R02317; MetaNetX MNXR95152. Closed in the default model.
- 2-aminoadipate 6-semialdehyde + H2O + NAD+ → 2 H+ + L-2-aminoadipate + NADH in the cytosol. MAR04737 (EC 1.2.1.31), encoded by ALDH7A1. PMID 2160277. KEGG R03102; MetaNetX MNXR95158.
- H2O + lysine + O2 → 6-amino-2-oxohexanoate + H+ + H2O2 + NH3 in the peroxisome. MAR08017, no gene assigned. KEGG R00447; MetaNetX MNXR101262.
- 6-amino-2-oxohexanoate → delta1-piperideine-2-carboxylate + H2O in the peroxisome. MAR08018, no gene assigned. KEGG R04175; MetaNetX MNXR95853.
- delta1-piperideine-2-carboxylate + H+ + NADH → L-pipecolate + NAD+ in the peroxisome. MAR08019, no gene assigned. KEGG R02201; MetaNetX MNXR94712.
- L-pipecolate + O2 → 1-piperideine-6-carboxylate + H+ + H2O2 in the peroxisome. MAR08021 (EC 1.5.3.1, 1.5.3.7), encoded by PIPOX. KEGG R02204; MetaNetX MNXR101132. Closed in the default model.
- [protein]-L-lysine + SAM → H+ + histone-N6-methyl-L-lysine + SAH in the nucleus. MAR08025 (EC 2.1.1.43), encoded by (KMT2C and KMT2B) or (KMT2C and KMT2D) or KMT2E or SETD1A or SUV39H1 or DOT1L or EZH2 or EZH1 or NSD2 or KMT5B or ASH1L or KMT2A or KMT5C or SETDB2 or SETD1B or SETDB1 or SETD7 or NSD3 or SUV39H2 or NSD1 or SETMAR or EHMT1 or SETD2 or KMT5A or EHMT2. MetaNetX MNXR101259.
- histone-N6-methyl-L-lysine + SAM → [protein]-N6,N6-dimethyl-L-lysine + H+ + SAH in the nucleus. MAR08026 (EC 2.1.1.43), encoded by (KMT2C and KMT2B) or (KMT2C and KMT2D) or KMT2E or SETD1A or SUV39H1 or DOT1L or EZH2 or EZH1 or NSD2 or KMT5B or ASH1L or KMT2A or KMT5C or SETDB2 or SETD1B or SETDB1 or SETD7 or NSD3 or SUV39H2 or NSD1 or SETMAR or EHMT1 or SETD2 or KMT5A or EHMT2. MetaNetX MNXR101260.
- [protein]-N6,N6-dimethyl-L-lysine + SAM → [protein]-N6,N6,N6-trimethyl-L-lysine + H+ + SAH in the nucleus. MAR08027 (EC 2.1.1.43), encoded by (KMT2C and KMT2B) or (KMT2C and KMT2D) or KMT2E or SETD1A or SUV39H1 or DOT1L or EZH2 or EZH1 or NSD2 or KMT5B or ASH1L or KMT2A or KMT5C or SETDB2 or SETD1B or SETDB1 or SETD7 or NSD3 or SUV39H2 or NSD1 or SETMAR or EHMT1 or SETD2 or KMT5A or EHMT2. KEGG R04867; MetaNetX MNXR101261.
- [protein]-N6,N6,N6-trimethyl-L-lysine + H2O → H+ + N6,N6,N6-trimethyl-L-lysine + [protein] in the endoplasmic reticulum. MAR08029 (EC 3.4.21.89, 3.4.-.-), encoded by SPCS1 and SPCS2 and SPCS3 and SEC11A and SEC11C. MetaNetX MNXR103039.
- 2-oxoadipate + H+ + NADH → NAD+ + 2-Hydroxyadipic Acid in the cytosol. Hydroxylation of 2-Oxoadipate (EC 1.1.1.172), no gene assigned. PMID 21962087. Closed in the default model.
- H2O + Acetyl-L-Lysine → acetate + lysine in the cytosol. Hydrolysis of Acetyl-Lysine (EC 3.5.1.17), no gene assigned. PMID 21962087. Closed in the default model.
- [protein] + lysine → [protein]-L-lysine + H2O in the cytosol. MAR06974, no gene assigned.
- [protein]-L-lysine + SAM → [protein]-N6-methyl-L-lysine + H+ + SAH in the cytosol. MAR06975 (EC 2.1.1.43), encoded by (KMT2C and KMT2B) or (KMT2C and KMT2D) or KMT2E or SETD1A or SUV39H1 or DOT1L or NSD2 or KMT5B or ASH1L or KMT2A or KMT5C or SETDB2 or SETD1B or SETDB1 or SETD7 or NSD3 or SUV39H2 or NSD1 or SETMAR or EHMT1 or SETD2 or KMT5A or SMYD3 or EHMT2. KEGG R03875; MetaNetX MNXR108494.
- [protein]-N6-methyl-L-lysine + SAM → [protein]-N6,N6-dimethyl-L-lysine + H+ + SAH in the cytosol. MAR06976 (EC 2.1.1.43), encoded by (KMT2C and KMT2B) or (KMT2C and KMT2D) or KMT2E or SETD1A or SUV39H1 or DOT1L or NSD2 or KMT5B or ASH1L or KMT2A or KMT5C or SETDB2 or SETD1B or SETDB1 or SETD7 or NSD3 or SUV39H2 or NSD1 or SETMAR or EHMT1 or SETD2 or KMT5A or SMYD3 or EHMT2. KEGG R04866; MetaNetX MNXR109175.
- [protein]-N6,N6-dimethyl-L-lysine + SAM → [protein]-N6,N6,N6-trimethyl-L-lysine + H+ + SAH in the cytosol. MAR06977 (EC 2.1.1.43), encoded by (KMT2C and KMT2B) or (KMT2C and KMT2D) or KMT2E or SETD1A or SUV39H1 or DOT1L or NSD2 or KMT5B or ASH1L or KMT2A or KMT5C or SETDB2 or SETD1B or SETDB1 or SETD7 or NSD3 or SUV39H2 or NSD1 or SETMAR or EHMT1 or SETD2 or KMT5A or SMYD3 or EHMT2. KEGG R04867; MetaNetX MNXR109176.
- [protein]-N6,N6,N6-trimethyl-L-lysine + H2O → [protein] + H+ + N6,N6,N6-trimethyl-L-lysine in the cytosol. MAR06978 (EC 3.4.21.89, 3.4.-.-), encoded by SPCS1 and SPCS2 and SPCS3 and SEC11A and SEC11C. KEGG R04313; MetaNetX MNXR108803.
- carbamoyl-phosphate + lysine ⇌ H+ + Pi + Homocitrulline in the cytosol. Formation of Homocitrulline (EC 2.1.3.8), no gene assigned. PMID 21962087.
- acetyl-CoA + lysine → CoA + H+ + Acetyl-L-Lysine in the mitochondria. Acetylation of Lysine, no gene assigned. PMID 21962087. Closed in the default model.
- AKG + H+ + lysine + NADPH → H2O + NADP+ + saccharopine in the mitochondria. MAR04288 (EC 1.5.1.8), encoded by AASS. KEGG R00716; MetaNetX MNXR104238. Closed in the default model.
- H2O + NAD+ + saccharopine → 2-aminoadipate 6-semialdehyde + glutamate + H+ + NADH in the mitochondria. MAR04667 (EC 1.5.1.9), encoded by AASS or SCCPDH. PMID 235294, 4774398. KEGG R02313; MetaNetX MNXR105347. Closed in the default model.
- 2-aminoadipate 6-semialdehyde + H2O + NAD+ → 2 H+ + L-2-aminoadipate + NADH in the mitochondria. MAR04739 (EC 1.2.1.31), encoded by ALDH7A1. KEGG R03102; MetaNetX MNXR95158. Closed in the default model.
- 2-oxoadipate + glutamate → AKG + L-2-aminoadipate in the mitochondria. MAR04597 (EC 2.6.1.39), encoded by AADAT. PMID 8087205. KEGG R01939; MetaNetX MNXR95160. Closed in the default model.
- H2O + NADP+ + saccharopine → 2-aminoadipate 6-semialdehyde + glutamate + H+ + NADPH in the mitochondria. MAR04668 (EC 1.5.1.10), encoded by AASS. PMID 2117549. KEGG R02315; MetaNetX MNXR104236. Closed in the default model.